AGORA2 Staphylococcus aureus subsp aureus 120: Purine catabolism
Organism: Staphylococcus aureus subsp aureus 120
10 reactions and 9 genes.

1. 5aizc decarboxylase, EC 4.1.1.21
   5-amino-1-(5-phospho-D-ribosyl)imidazole-4-carboxylate + H+ => 5-amino-1-(5-phospho-D-ribosyl)imidazole + CO2  (cytosol)
   Genes: (B703_RS0105060 and B703_RS0105055) or B703_RS0105055 or B703_RS0105060

2. adenosine hydrolase, EC 3.2.2.8
   Adenosine + H2O => Adenine + D-ribose  (cytosol)
   Genes: B703_RS0108560

3. Purine-Nucleoside Phosphorylase (Deoxyadenosine), EC 2.4.2.1
   2-deoxyadenosine + phosphate <=> 2-Deoxy-D-ribose 1-phosphate + Adenine  (cytosol)
   Genes: B703_RS0108030 or B703_RS0113855

4. Purine-Nucleoside Phosphorylase (Deoxyguanosine), EC 2.4.2.1, 2.4.2.4
   Deoxyguanosine + phosphate <=> 2-Deoxy-D-ribose 1-phosphate + Guanine  (cytosol)
   Genes: B703_RS0113855 or B703_RS0108030

5. Purine-Nucleoside Phosphorylase (Deoxyinosine), EC 2.4.2.1, 2.4.2.4
   Deoxyinosine + phosphate <=> 2-Deoxy-D-ribose 1-phosphate + Hypoxanthine  (cytosol)
   Genes: B703_RS0108030 or B703_RS0113855

6. Purine-Nucleoside Phosphorylase (Inosine), EC 2.4.2.1, 2.4.2.15
   Inosine + phosphate <=> Hypoxanthine + alpha-D-Ribose 1-phosphate  (cytosol)
   Genes: B703_RS0113855 or B703_RS0108030

7. Purine-Nucleoside Phosphorylase (Guanosine), EC 2.4.2.1, 2.4.2.15
   Guanosine + phosphate <=> Guanine + alpha-D-Ribose 1-phosphate  (cytosol)
   Genes: B703_RS0113855 or B703_RS0108030

8. 5-Nucleotidase (IMP), EC 3.1.3.5, 3.1.3.99
   H2O + IMP => Inosine + phosphate  (cytosol)
   Genes: B703_RS0109600

9. xanthine phosphoribosyltransferase, EC 2.4.2.22, 2.4.2.8
   5-Phospho-alpha-D-ribose 1-diphosphate + Xanthine => Diphosphate + Xanthosine 5-phosphate  (cytosol)
   Genes: 1221451.3.1731.peg

10. Xanthine phosphoribosyltransferase, reversible, EC 2.4.2.22, 2.4.2.8
   Diphosphate + Xanthosine 5-phosphate <=> 5-Phospho-alpha-D-ribose 1-diphosphate + Xanthine  (cytosol)
   Genes: B703_RS0104470 or B703_RS0109320